Organism: Homo sapiens
Category: Metabolite Pathway / Metabolic

Description:
A triglyceride (TG, triacylglycerol, TAG, or triacylglyceride) is an ester derived from glycerol and three fatty acids. Triglycerides are the main constituents of body fat in humans and other animals, as well as vegetable fat. They are also present in the blood to enable the bidirectional transference of adipose fat and blood glucose from the liver, and are a major component of human skin oils. (Wikipedia) De novo biosynthesis of triglycerides is also known as the phosphatidic acid pathway, and it is mainly associated with the liver and adipose tissue. All membrane-localized enzymes are coloured dark green in the image. First, dihydroxyacetone phosphate (or glycerone phosphate) from glycolysis is used by the cytosolic enzyme glycerol-3-phosphate dehydrogenase [NAD(+)] to synthesize sn-glycerol 3-phosphate. Second, the mitochondrial outer membrane enzyme glycerol-3-phosphate acyltransferase esterifies an acyl-group to the sn-1 position of sn-glycerol 3-phosphate to form 1-acyl-sn-glycerol 3-phosphate (lysophosphatidic acid or LPA). The next three steps are localized to the endoplasmic reticulum membrane. The enzyme 1-acyl-sn-glycerol-3-phosphate acyltransferase converts LPA into phosphatidic acid (1,2-diacyl-sn-glycerol 3-phosphate) by esterifying an acyl-group to the sn-2 position of the glycerol backbone. Next, magnesium-dependent phosphatidate phosphatase catalyzes the conversion of phosphatidic acid into diacylglycerol. Last, the enzyme diacylglycerol O-acyltransferase synthesizes triacylglycerol from diacylglycerol and a fatty acyl-CoA.

Reactions:
1. NADH + Dihydroxyacetone phosphate + Hydrogen Ion => NAD + Glycerol 3-phosphate; enzyme: Glycerol-3-phosphate dehydrogenase [NAD(+)], cytoplasmic (GPD1)
2. Stearoyl-CoA + Glycerol 3-phosphate => Coenzyme A + LPA(18:0/0:0); enzyme: Glycerol-3-phosphate acyltransferase 1, mitochondrial (GPAM)
3. Osbondoyl-CoA + LPA(18:0/0:0) => Coenzyme A + PA(18:0/22:5(4Z,7Z,10Z,13Z,16Z)); enzyme: 1-acyl-sn-glycerol-3-phosphate acyltransferase alpha (AGPAT1)
4. Water + PA(18:0/22:5(4Z,7Z,10Z,13Z,16Z)) => Phosphate + DG(18:0/22:5(4Z,7Z,10Z,13Z,16Z)/0:0); enzyme: Phosphatidate phosphatase LPIN1 (LPIN1)
5. Eicosadienoyl-CoA + DG(18:0/22:5(4Z,7Z,10Z,13Z,16Z)/0:0) => Coenzyme A + TG(18:0/22:5(4Z,7Z,10Z,13Z,16Z)/20:2(11Z,14Z)); enzyme: Diacylglycerol O-acyltransferase 1 (DGAT1)

Linked pathways:
Glycolysis via Dihydroxyacetone phosphate

Proteins:
Glycerol-3-phosphate acyltransferase 1, mitochondrial (GPAM, Q9HCL2); Glycerol-3-phosphate dehydrogenase [NAD(+)], cytoplasmic (GPD1, P21695); 1-acyl-sn-glycerol-3-phosphate acyltransferase alpha (AGPAT1, Q99943); Diacylglycerol O-acyltransferase 1 (DGAT1, O75907); Phosphatidate phosphatase LPIN1 (LPIN1, Q14693)

Metabolites:
Coenzyme A; DG(18:0/22:5(4Z,7Z,10Z,13Z,16Z)/0:0); Dihydroxyacetone phosphate; Eicosadienoyl-CoA; Glycerol 3-phosphate; Hydrogen Ion; LPA(18:0/0:0); NAD; NADH; Osbondoyl-CoA; PA(18:0/22:5(4Z,7Z,10Z,13Z,16Z)); Phosphate; Stearoyl-CoA; TG(18:0/22:5(4Z,7Z,10Z,13Z,16Z)/20:2(11Z,14Z)); Water

References:
PMID 18238778, PMID 21873652, PMID 16214399, PMID 8944226, PMID 24549054, PMID 7772607, PMID 14702039, PMID 17974005

Pathway: De Novo Triacylglycerol Biosynthesis TG(18:0/22:5(4Z,7Z,10Z,13Z,16Z)/20:2(11Z,14Z)) (SMP0033029, PW033931)